Pathway: Naphthalene degradation - Enterococcus faecalis 62
KEGG pathway efl00626
Organism: Enterococcus faecalis 62 (Prokaryotes > Bacteria > Bacilli > Enterococcus)
Derived from the reference map by orthology, which does not show that the pathway is active here.
Class: Metabolism > Xenobiotics biodegradation and metabolism

Reactions
  1-Hydroxymethylnaphthalene => 1-Naphthaldehyde. 1-Hydroxymethylnaphthalene + NAD+ <=> 1-Naphthaldehyde + NADH + H+ (R06917, EC 1.1.1.1). Catalysed by acetaldehyde dehydrogenase / alcohol dehydrogenase: adhE (EF62_1273).
  (2-Naphthyl)methanol => 2-Naphthaldehyde. (2-Naphthyl)methanol + NAD+ <=> 2-Naphthaldehyde + NADH + H+ (R06927, EC 1.1.1.1). Catalysed by acetaldehyde dehydrogenase / alcohol dehydrogenase: adhE.
